One subsystem of 230 (emmaatlls/git_repository_emma), a genome-scale metabolic model of an organism or community that the file does not name: 5 reactions and 3 genes.
The model file names no subsystems; reactions are grouped by the subsystem or pathway that their identifiers have in BiGG, VMH, KEGG or MetaCyc, so a group may be only a fragment of its pathway.

- R-3-Hydroxybutanoyl-acyl-carrier protein ⇌ But-2-enoyl-[acyl-carrier protein] + H2O in the cytosol. 3R-3-Hydroxybutanoyl-acyl-carrier-protein hydro-lyase, no gene assigned.
- NADP+ + R-3-Hydroxybutanoyl-acyl-carrier protein ⇌ Acetoacetyl-ACP + H+ + NADPH in the cytosol. 3R-3-Hydroxybutanoyl-acyl-carrier protein NADP oxidoreductase, encoded by OLAFBI_03129.
- ATP + Glycerol → ADP + Glycerol 3-phosphate + H+ in the cytosol. Glycerol kinase (reversible), encoded by OLAFBI_00515.
- H2O + NAD+ ⇌ AMP + NMN + 2 H+ in the cytosol. NAD diphosphatase, peroxisomal, encoded by OLAFBI_00124.
Boundary reactions, extracellular space, both ways: D-Glucarate.

Genes: OLAFBI_03129, OLAFBI_00515, OLAFBI_00124

Subsystem: Lipid Metabolism